Glycine, serine and threonine metabolism in Mediterraneibacter faecis
Subsystem of 592978.41 (emmamglass/ProbioticsAndWomensHealth), a genome-scale metabolic model of Mediterraneibacter faecis. It holds 20 reactions and 24 genes.
The model file names no subsystems; reactions are grouped by the subsystem or pathway that their identifiers have in BiGG, VMH, KEGG or MetaCyc, so a group may be only a fragment of its pathway.
The model names genes by KEGG entries, such as rto:RTO_07460. These are probably homologs, not this organism's own genes.

1. D-Glycerate Dehydrogenase, EC 1.1.1.26, 1.1.1.29, 1.1.1.81
   Glycerate + NAD <=> Hydroxypyruvate + NADH + H+  (cytosol)
   Genes: rto:RTO_07460

2. L-O-Phosphoserine phosphohydrolase, EC 3.1.3.3
   phosphoserine + H2O => Phosphate + L-Serine  (cytosol)
   Genes: rto:RTO_29950

3. L-Serine Ammonia-Lyase, EC 4.2.1.13, 4.3.1.17, 4.3.1.19
   L-Serine => NH3 + Pyruvate  (cytosol)
   Genes: rto:RTO_17760 or rto:RTO_03170 or rto:RTO_03180

4. 5,10-Methylenetetrahydrofolate:glycine hydroxymethyltransferase, EC 2.1.2.1
   L-Serine + Tetrahydrofolate <=> H2O + Glycine + 5-10-Methylenetetrahydrofolate  (cytosol)
   Genes: rto:RTO_17970

5. Rxn0-5234.M.Chlamyexp.L-Allo-Threonine, EC 4.1.2.48, 4.1.2.49, 4.1.2.5
   L-Allothreonine <=> Glycine + Acetaldehyde  (cytosol)
   Genes: rto:RTO_26860

6. Threonine Aldolase, EC 4.1.2.5
   L-Threonine <=> Glycine + Acetaldehyde  (cytosol)
   Genes: rto:RTO_26860

7. Tryptophan Synthase, EC 4.2.1.20
   L-Serine + Indoleglycerol phosphate <=> H2O + L-Tryptophan + Glyceraldehyde3-phosphate  (cytosol)
   Genes: rto:RTO_07710 or rto:RTO_07700

8. Cdp-Diacylglycerol:L-Serine 3-Phosphatidyltransferase, EC 2.7.8.8
   L-Serine + CDP-diacylglycerol <=> CMP + H+ + ps_BS  (cytosol)
   Genes: rto:RTO_22620

9. ATP:L-homoserine O-phosphotransferase, EC 2.7.1.39
   ATP + L-Homoserine => O-Phospho-L-homoserine + ADP + H+  (cytosol)
   Genes: rto:RTO_29950

10. O-Phospho-L-homoserine phospho-lyase (adding water), EC 4.2.3.1, 4.2.99.2
   H2O + O-Phospho-L-homoserine => Phosphate + L-Threonine  (cytosol)
   Genes: tpie:A7C91_06780 or rto:RTO_03780

11. L-serine dehydratase, EC 4.3.1.19
   L-Threonine => 2-Oxobutyrate + NH3  (cytosol)
   Genes: rto:RTO_17760

12. Phosphoglycerate Dehydrogenase, EC 1.1.1.95
   NAD + 3-Phosphoglycerate <=> 3-Phosphonooxypyruvate + NADH + H+  (cytosol)
   Genes: rto:RTO_20090 or ful:C4N20_09665

13. 3Php Transaminase, EC 2.6.1.52
   2-Oxoglutarate + phosphoserine <=> L-Glutamate + 3-Phosphonooxypyruvate  (cytosol)
   Genes: rto:RTO_20080

14. Aspartate Kinase, EC 2.7.2.4
   ATP + L-Aspartate <=> ADP + 4-Phospho-L-aspartate  (cytosol)
   Genes: rto:RTO_21170 or rto:RTO_19940

15. Aspartate-Semialdehyde Dehydrogenase, EC 1.2.1.11
   4-Phospho-L-aspartate + NADPH + H+ <=> L-Aspartate4-semialdehyde + NADP + Phosphate  (cytosol)
   Genes: rto:RTO_03760 or kci:CKCE_0405

16. Homoserine Dehydrogenase, EC 1.1.1.3
   NAD + L-Homoserine <=> NADH + H+ + L-Aspartate4-semialdehyde  (cytosol)
   Genes: rto:RTO_25640 or rto:RTO_24000

17. Homoserine Dehydrogenase, EC 1.1.1.3
   NADP + L-Homoserine <=> NADPH + H+ + L-Aspartate4-semialdehyde  (cytosol)
   Genes: rto:RTO_25640 or rto:RTO_24000

18. Creatine amidinohydrolase, EC 3.5.3.3
   Creatine + H2O => Urea + Sarcosine  (cytosol)
   Genes: rbg:BG454_11820

19. SARCOX-RXN, EC 1.5.3.1
   Sarcosine + H2O + O2 => Formaldehyde + H2O2 + Glycine  (cytosol)
   Genes: ctc:CTC_02435

20. N2-acetyl-L-2,4-diaminobutanoate amidohydrolase, EC 3.5.1.-, 3.5.1.125
   (2S)-2-acetamido-4-aminobutanoate + H2O <=> L-2,4-Diaminobutyrate + Acetate  (cytosol)
   Genes: daa:AKL17_0185